# Two-component system - Staphylococcus epidermidis SEI
KEGG pathway seps02020
Organism: Staphylococcus epidermidis SEI (Prokaryotes > Bacteria > Bacilli > Staphylococcus)
Projected from a reference pathway through KEGG orthologs, so not all of it need apply to this organism.
Class: Environmental Information Processing > Signal transduction

## Interactions and regulation (reference wiring, genes placed by orthology)
Orthophosphate is linked to DP17_322 [phoR] (relation type not given).
DP17_322 [phoR] activates phoP by phosphorylation.
phoP induces expression of DP17_1132 [ALP].
DP17_2327 [desK] activates DP17_2328 [desR] by phosphorylation.
vraS activates vraR by phosphorylation.
Oxygen is linked to srrB (relation type not given).
srrB activates srrA by phosphorylation.
srrA induces expression of DP17_2148 [COX15].
walK activates walR by phosphorylation.
Oxygen is linked to nreB (relation type not given).
nreB activates nreC by phosphorylation.
nreC induces expression of DP17_917 [narT], DP17_920 [nreA], nreB, nreC, DP17_924 [narG], narH, narJ and narI.
Bacitracin is linked to the complex of DP17_1127 [braE] + DP17_1128 [braD] (relation type not given).
saeS activates DP17_1778 [saeR] by phosphorylation.
Colistin sulfate/Polymyxin B is linked to the complex of DP17_1731 [vraF] + DP17_1732 [vraG] (relation type not given).
DP17_67 [arlS] activates DP17_68 [arlR] by phosphorylation.
DP17_1336 [nisK] activates DP17_1337 [nisR] by phosphorylation.
DP17_1337 [nisR] induces expression of DP17_1336 [nisK] and DP17_1337 [nisR].
DP17_956 [lytS] activates DP17_957 [lytT] by phosphorylation.
DP17_957 [lytT] induces expression of DP17_958 [lrgA] and lrgB.
DP17_579 [agrD] is linked to DP17_580 [agrC] via AIP-1/AIP-2/AIP-3.
DP17_580 [agrC] activates agrA by phosphorylation.
DP17_1127 [braE] activates DP17_1129 [braS].
DP17_1129 [braS] activates DP17_1130 [braR] by phosphorylation.
DP17_1130 [braR] induces expression of DP17_1128 [braD], DP17_1127 [braE], DP17_1419 [bceA] and DP17_1418 [bceB].
DP17_1732 [vraG] activates graS.
graS activates graR by phosphorylation.
graR induces expression of mprF, DP17_1731 [vraF], DP17_1732 [vraG], dltA, dltB, dltC and dltD.

## Genes
DP17_322: sensory box protein [K07636; EC 2.7.13.3]
phoP (DP17_323): alkaline phosphatase synthesis transcriptional regulatory protein phoP [K07658]
DP17_1132: alkaline phosphatase family protein [K01077; EC 3.1.3.1]
pstS (DP17_25): phosphate binding family protein [K02040]
DP17_2007: PDZ domain protein [K04771; EC 3.4.21.107]
DP17_357: PDZ domain protein [K04771; EC 3.4.21.107]
srrB (DP17_135): sensor protein srrB [K07651; EC 2.7.13.3]
srrA (DP17_136): transcriptional regulatory protein srrA [K07775]
DP17_2148: cytochrome oxidase assembly family protein [K02259; EC 1.17.99.9]
walK (DP17_1378): sensor protein kinase walK [K07652; EC 2.7.13.3]
walR (DP17_1379): transcriptional regulatory protein walR [K07668]
dnaA (DP17_1398): chromosomal replication initiator protein DnaA [K02313]
saeS (DP17_1777): histidine protein kinase saeS [K10681; EC 2.7.13.3]
DP17_1778: hypothetical protein [K10682]
DP17_1419: ABC transporter family protein [K11631]
DP17_1418: ftsX-like permease family protein [K11632]
DP17_1127: ftsX-like permease family protein [K19084]
DP17_1128: ABC transporter family protein [K19083]
DP17_1129: histidine kinase-, DNA gyrase B-, and HSP90-like ATPase family protein [K19081; EC 2.7.13.3]
DP17_1130: hypothetical protein [K19082]
DP17_1732: ftsX-like permease family protein [K19080]
DP17_1731: ABC transporter family protein [K19079]
graS (DP17_1730): sensor histidine kinase graS [K19077; EC 2.7.13.3]
graR (DP17_1729): response regulator [K19078]
dltA (DP17_1919): D-alanine--poly(phosphoribitol) ligase, subunit 1 [K03367; EC 6.1.1.13]
dltB (DP17_1920): D-alanyl-lipoteichoic acid biosynthesis protein DltB [K03739]
dltC (DP17_1921): D-alanine--poly(phosphoribitol) ligase, subunit 2 [K14188; EC 6.1.1.13]
dltD (DP17_1922): D-alanyl-lipoteichoic acid biosynthesis protein DltD [K03740]
mprF (DP17_2365): phosphatidylglycerol lysyltransferase [K14205; EC 2.3.2.3]
DP17_67: HAMP domain protein [K18940; EC 2.7.13.3]
DP17_68: hypothetical protein [K18941]
DP17_1336: his Kinase A domain protein [K20487; EC 2.7.13.3]
DP17_1337: response regulator [K20488]
DP17_890: HAMP domain protein [K29154; EC 2.7.13.3]
hssR (DP17_889): response regulator [K29155]
DP17_888: ftsX-like permease family protein [K09813]
DP17_887: ABC transporter family protein [K09814; EC 7.6.2.-]
DP17_1940: kinase associated B family protein [K06347]
DP17_331: glutamate/Leucine/Phenylalanine/Valine dehydrogenase family protein [K00027; EC 1.1.1.38]
DP17_956: 5TMR of 5TMR-LYT family protein [K07704; EC 2.7.13.3]
DP17_957: response regulator [K07705]
DP17_958: lrgA family protein [K05338]
lrgB (DP17_959): antiholin-like protein LrgB [K05339]
DP17_578: accessory regulator B family protein [K07813]
DP17_579: cyclic lactone autoinducer peptide family protein [K07800]
DP17_580: histidine kinase-, DNA gyrase B-, and HSP90-like ATPase family protein [K07706; EC 2.7.13.3]
agrA (DP17_581): accessory regulator protein A [K07707]
DP17_924: nitrate reductase, alpha subunit [K00370; EC 1.7.5.1, 1.7.99.-]
narH (DP17_923): nitrate reductase, beta subunit [K00371; EC 1.7.5.1, 1.7.99.-]
narI (DP17_921): respiratory nitrate reductase, gamma subunit [K00374; EC 1.7.5.1, 1.7.99.-]
narJ (DP17_922): nitrate reductase molybdenum cofactor assembly chaperone [K00373]
DP17_2327: histidine kinase family protein [K07778; EC 2.7.13.3]
DP17_2328: response regulator [K07693]
vraS (DP17_514): sensor protein vraS [K07681; EC 2.7.13.3]
vraR (DP17_513): response regulator [K07694]
nreB (DP17_919): oxygen sensor histidine kinase nreB [K07683; EC 2.7.13.3]
nreC (DP17_918): oxygen regulatory protein nreC [K07696]
DP17_920: putative nreA protein [K10851]
DP17_917: putative nitrate transporter narT [K10850]
glnA (DP17_2315): glutamine synthetase, type I [K01915; EC 6.3.1.2]
DP17_1435: putative acetyl-CoA acyltransferase [K00626; EC 2.3.1.9]
DP17_1651: acetyl-CoA C-acyltransferase family protein [K00626; EC 2.3.1.9]
DP17_2117: bacterial Cytochrome Ubiquinol Oxidase family protein [K00425; EC 7.1.1.7]
DP17_2118: cytochrome oxidase subunit II family protein [K00426; EC 7.1.1.7]
yfkJ (DP17_510): low molecular weight protein-tyrosine-phosphatase yfkJ [K25307; EC 3.1.3.48]
DP17_653: UDP-N-acetylglucosamine 2-epimerase [K01791; EC 5.1.3.14]
